Pathway: Biosynthesis of nucleotide sugars - Mesorhizobium jarvisii
KEGG pathway mjr01250
Organism: Mesorhizobium jarvisii (Prokaryotes > Bacteria > Alphaproteobacteria > Mesorhizobium)
The steps and any description are KEGG's general ones. This genome's genes are matched to them by orthology.
Class: Pathway map

UDP-MurNAc biosynthesis, Fru-6P => UDP-MurNAc (module M00995, complete in this genome)
(1) D-Fructose 6-phosphate => D-Glucosamine 6-phosphate. L-Glutamine + D-Fructose 6-phosphate <=> L-Glutamate + D-Glucosamine 6-phosphate (R00768, EC 2.6.1.16). Catalysed by glutamine---fructose-6-phosphate transaminase (isomerizing): EB229_03545, glmS (EB229_14085), glmS (EB229_21435), glmS (EB229_31370).
(2) D-Glucosamine 6-phosphate => alpha-D-Glucosamine 1-phosphate. alpha-D-Glucosamine 1-phosphate <=> D-Glucosamine 6-phosphate (R02060, EC 5.4.2.10). Catalysed by phosphoglucosamine mutase: EB229_06660.
(3) alpha-D-Glucosamine 1-phosphate => N-Acetyl-alpha-D-glucosamine 1-phosphate. Acetyl-CoA + alpha-D-Glucosamine 1-phosphate <=> CoA + N-Acetyl-alpha-D-glucosamine 1-phosphate (R05332, EC 2.3.1.157). Catalysed by bifunctional UDP-N-acetylglucosamine pyrophosphorylase / glucosamine-1-phosphate N-acetyltransferase: glmU (EB229_21430).
(4) N-Acetyl-alpha-D-glucosamine 1-phosphate => UDP-N-acetyl-alpha-D-glucosamine. UTP + N-Acetyl-alpha-D-glucosamine 1-phosphate <=> Diphosphate + UDP-N-acetyl-alpha-D-glucosamine (R00416, EC 2.7.7.23). Catalysed by bifunctional UDP-N-acetylglucosamine pyrophosphorylase / glucosamine-1-phosphate N-acetyltransferase: glmU.
(5) UDP-N-acetyl-alpha-D-glucosamine => UDP-N-acetyl-3-(1-carboxyvinyl)-D-glucosamine. Phosphoenolpyruvate + UDP-N-acetyl-alpha-D-glucosamine <=> UDP-N-acetyl-3-(1-carboxyvinyl)-D-glucosamine + Orthophosphate (R00660, EC 2.5.1.7). Catalysed by UDP-N-acetylglucosamine 1-carboxyvinyltransferase: murA (EB229_12535), murA (EB229_29965).
(6) UDP-N-acetyl-3-(1-carboxyvinyl)-D-glucosamine => UDP-N-acetylmuramate. UDP-N-acetylmuramate + NAD+ <=> UDP-N-acetyl-3-(1-carboxyvinyl)-D-glucosamine + NADH + H+ (R03191, EC 1.3.1.98). Catalysed by UDP-N-acetylmuramate dehydrogenase: murB (EB229_18725). Alternatively: UDP-N-acetylmuramate + NADP+ <=> UDP-N-acetyl-3-(1-carboxyvinyl)-D-glucosamine + NADPH + H+ (R03192, EC 1.3.1.98). Catalysed by UDP-N-acetylmuramate dehydrogenase: murB.

ADP-LDmanHep biosynthesis, sedoheptulose-7P => ADP-LDmanHep (module M00064, complete in this genome)
(1) Sedoheptulose 7-phosphate <=> D-glycero-beta-D-manno-Heptose 7-phosphate (R05645, EC 5.3.1.28). Catalysed by D-sedoheptulose 7-phosphate isomerase: EB229_11820.
(2) D-glycero-beta-D-manno-Heptose 7-phosphate => D-glycero-beta-D-manno-Heptose 1,7-bisphosphate. ATP + D-glycero-beta-D-manno-Heptose 7-phosphate <=> ADP + D-glycero-beta-D-manno-Heptose 1,7-bisphosphate (R05646, EC 2.7.1.167). Catalysed by D-beta-D-heptose 7-phosphate kinase / D-beta-D-heptose 1-phosphate adenosyltransferase: rfaE1 (EB229_11815).
(3) D-glycero-beta-D-manno-Heptose 1,7-bisphosphate => D-glycero-beta-D-manno-Heptose 1-phosphate. D-glycero-beta-D-manno-Heptose 1,7-bisphosphate + H2O <=> D-glycero-beta-D-manno-Heptose 1-phosphate + Orthophosphate (R05647, EC 3.1.3.82). Catalysed by D-glycero-D-manno-heptose 1,7-bisphosphate phosphatase: EB229_11825.
(4) D-glycero-beta-D-manno-Heptose 1-phosphate => ADP-D-glycero-beta-D-manno-heptose. ATP + D-glycero-beta-D-manno-Heptose 1-phosphate <=> Diphosphate + ADP-D-glycero-beta-D-manno-heptose (R05644, EC 2.7.7.70). Catalysed by D-beta-D-heptose 7-phosphate kinase / D-beta-D-heptose 1-phosphate adenosyltransferase: rfaE1.
(5) ADP-D-glycero-beta-D-manno-heptose <=> ADP-L-glycero-beta-D-manno-heptose (R05176, EC 5.1.3.20). Catalysed by ADP-L-glycero-D-manno-heptose 6-epimerase: EB229_11805.

UDP-Glc biosynthesis, Glc => UDP-Glc (module M00549, complete in this genome)
(1) alpha-D-Glucose => alpha-D-Glucose 6-phosphate. ATP + alpha-D-Glucose <=> ADP + alpha-D-Glucose 6-phosphate (R01786, EC 2.7.1.2). Catalysed by glucokinase: EB229_03845; glucokinase: EB229_30030. Alternatively: Polyphosphate + alpha-D-Glucose <=> Polyphosphate + alpha-D-Glucose 6-phosphate (R02189, EC 2.7.1.63). Catalysed by polyphosphate glucokinase: EB229_05555.
(2) alpha-D-Glucose 6-phosphate => D-Glucose 1-phosphate. D-Glucose 1-phosphate <=> alpha-D-Glucose 6-phosphate (R00959, EC 5.4.2.2). Catalysed by phosphoglucomutase: EB229_28335.
(3) D-Glucose 1-phosphate => UDP-glucose. UTP + D-Glucose 1-phosphate <=> Diphosphate + UDP-glucose (R00289, EC 2.7.7.9). Catalysed by UTP--glucose-1-phosphate uridylyltransferase: EB229_01180, galU (EB229_09910).

dTDP-L-Rha biosynthesis, Glc-1P => dTDP-L-Rha (module M00793, complete in this genome)
(1) D-Glucose 1-phosphate => dTDP-glucose. dTTP + D-Glucose 1-phosphate <=> Diphosphate + dTDP-glucose (R02328, EC 2.7.7.24). Catalysed by glucose-1-phosphate thymidylyltransferase: rfbA (EB229_28515).
(2) dTDP-glucose => dTDP-4-oxo-6-deoxy-D-glucose. dTDP-glucose <=> dTDP-4-oxo-6-deoxy-D-glucose + H2O (R06513, EC 4.2.1.46). Catalysed by dTDP-glucose 4,6-dehydratase: rfbB (EB229_28505).
(3) dTDP-4-oxo-6-deoxy-D-glucose <=> dTDP-4-dehydro-beta-L-rhamnose (R06514, EC 5.1.3.13). Catalysed by dTDP-4-dehydrorhamnose 3,5-epimerase: EB229_00990, rfbC (EB229_28510).
(4) dTDP-4-dehydro-beta-L-rhamnose => dTDP-L-rhamnose. dTDP-L-rhamnose + NADP+ <=> dTDP-4-dehydro-beta-L-rhamnose + NADPH + H+ (R02777, EC 1.1.1.133). Catalysed by dTDP-4-dehydrorhamnose reductase: rfbD (EB229_28500).

UDP-Xyl/L-Ara biosynthesis, UDP-Glc => UDP-Xyl => UDP-L-Ala (module M00997, complete in this genome)
(1) UDP-glucose => UDP-glucuronate. UDP-glucose + H2O + 2 NAD+ <=> UDP-glucuronate + 2 NADH + 2 H+ (R00286, EC 1.1.1.22). Catalysed by UDPglucose 6-dehydrogenase: EB229_01230.
(2) UDP-glucuronate => UDP-D-xylose. UDP-glucuronate <=> UDP-D-xylose + CO2 (R01384, EC 4.1.1.35). Catalysed by UDP-glucuronate decarboxylase: EB229_23925, EB229_27160.
(3) UDP-D-xylose <=> UDP-L-arabinose. UDP-L-arabinose <=> UDP-D-xylose (R01473, EC 5.1.3.5). Catalysed by UDP-arabinose 4-epimerase: galE (EB229_27165).

GDP-Man biosynthesis, Fru-6P => GDP-Man (module M01000, complete in this genome)
(1) D-Fructose 6-phosphate <=> D-Mannose 6-phosphate. D-Mannose 6-phosphate <=> D-Fructose 6-phosphate (R00772, EC 5.3.1.8). Catalysed by mannose-1-phosphate guanylyltransferase / mannose-6-phosphate isomerase: EB229_33645.
(2) D-Mannose 6-phosphate <=> D-Mannose 1-phosphate (R01818, EC 5.4.2.8). Catalysed by phosphomannomutase: EB229_28430, EB229_33650.
(3) D-Mannose 1-phosphate => GDP-mannose. GTP + D-Mannose 1-phosphate <=> Diphosphate + GDP-mannose (R00885, EC 2.7.7.13). Catalysed by mannose-1-phosphate guanylyltransferase / mannose-6-phosphate isomerase: EB229_33645.

GDP-L-Fuc biosynthesis, GDP-Man => GDP-L-Fuc (module M01016, complete in this genome)
(1) GDP-mannose => GDP-4-dehydro-6-deoxy-D-mannose. GDP-mannose <=> GDP-4-dehydro-6-deoxy-D-mannose + H2O (R00888, EC 4.2.1.47). Catalysed by GDPmannose 4,6-dehydratase: gmd (EB229_33425).
(2) GDP-4-dehydro-6-deoxy-D-mannose => GDP-L-fucose. GDP-L-fucose + NADP+ <=> GDP-4-dehydro-6-deoxy-D-mannose + NADPH + H+ (R05692, EC 1.1.1.271). Catalysed by GDP-L-fucose synthase: EB229_33420.

CMP-KDO biosynthesis, ribulose-5P => CMP-KDO (module M00063, partly present)
(1) D-Ribulose 5-phosphate => D-Arabinose 5-phosphate. D-Arabinose 5-phosphate <=> D-Ribulose 5-phosphate (R01530, EC 5.3.1.13). Catalysed by arabinose-5-phosphate isomerase: EB229_09920.
(2) D-Arabinose 5-phosphate => 3-Deoxy-D-manno-octulosonate 8-phosphate. 3-Deoxy-D-manno-octulosonate 8-phosphate + Orthophosphate <=> Phosphoenolpyruvate + D-Arabinose 5-phosphate + H2O (R03254, EC 2.5.1.55). Catalysed by 2-dehydro-3-deoxyphosphooctonate aldolase (KDO 8-P synthase): EB229_23355.
(3) 3-Deoxy-D-manno-octulosonate 8-phosphate => 3-Deoxy-D-manno-octulosonate. Reaction R03350. No gene is listed for this step.
(4) 3-Deoxy-D-manno-octulosonate => CMP-3-deoxy-D-manno-octulosonate. CTP + 3-Deoxy-D-manno-octulosonate <=> Diphosphate + CMP-3-deoxy-D-manno-octulosonate (R03351, EC 2.7.7.38). Catalysed by 3-deoxy-manno-octulosonate cytidylyltransferase (CMP-KDO synthetase): EB229_00320.

UDP-MurNAc biosynthesis, anhMurNAc => UDP-MurNAc (module M00996, partly present)
(1) 1,6-Anhydro-N-acetyl-beta-muramate => N-Acetylmuramic acid 6-phosphate. ATP + 1,6-Anhydro-N-acetyl-beta-muramate + H2O <=> ADP + N-Acetylmuramic acid 6-phosphate (R12755, EC 2.7.1.170). Catalysed by anhydro-N-acetylmuramic acid kinase: EB229_30005.
(2) N-Acetylmuramic acid 6-phosphate => N-Acetylmuramate. Reaction R11785. No gene is listed for this step.
(3) N-Acetylmuramate => N-Acetylmuramic acid alpha-1-phosphate. N-Acetylmuramate + ATP <=> N-Acetylmuramic acid alpha-1-phosphate + ADP (R11024, EC 2.7.1.221). Catalysed by N-acetylmuramate 1-kinase: tsaE (EB229_02045).
(4) N-Acetylmuramic acid alpha-1-phosphate => UDP-N-acetylmuramate. N-Acetylmuramic acid alpha-1-phosphate + UTP <=> UDP-N-acetylmuramate + Diphosphate (R11025, EC 2.7.7.99). Catalysed by N-acetyl-alpha-D-muramate 1-phosphate uridylyltransferase: EB229_02050.

GDP-DDmanHep biosynthesis, sedoheptulose-7P => GDP-DDmanHep (module M01028, partly present)
(1) Sedoheptulose 7-phosphate <=> D-glycero-alpha-D-manno-Heptose 7-phosphate (R09769, EC 5.3.1.28). Catalysed by D-sedoheptulose 7-phosphate isomerase: EB229_11820.
(2) D-glycero-alpha-D-manno-Heptose 7-phosphate => D-glycero-alpha-D-manno-Heptose 1,7-bisphosphate. Reaction R09770. No gene is listed for this step.
(3) D-glycero-alpha-D-manno-Heptose 1,7-bisphosphate => D-glycero-alpha-D-manno-Heptose 1-phosphate. D-glycero-alpha-D-manno-Heptose 1,7-bisphosphate + H2O <=> D-glycero-alpha-D-manno-Heptose 1-phosphate + Orthophosphate (R09771, EC 3.1.3.83). Catalysed by D-glycero-D-manno-heptose 1,7-bisphosphate phosphatase: EB229_11825.
(4) D-glycero-alpha-D-manno-Heptose 1-phosphate => GDP-D-glycero-alpha-D-manno-heptose. Reaction R09772. No gene is listed for this step.

Further reactions
UDP-2-acetamido-2-deoxy-alpha-D-ribo-hex-3-uluronate => UDP-2-acetamido-3-amino-2,3-dideoxy-alpha-D-glucuronate. UDP-2-acetamido-2-deoxy-alpha-D-ribo-hex-3-uluronate + L-Glutamate <=> UDP-2-acetamido-3-amino-2,3-dideoxy-alpha-D-glucuronate + 2-Oxoglutarate (R10141, EC 2.6.1.98). Catalysed by UDP-2-acetamido-2-deoxy-ribo-hexuluronate aminotransferase: EB229_28390.
UDP-glucuronate <=> UDP-D-galacturonate (R01385, EC 5.1.3.6). Catalysed by UDP-glucuronate 4-epimerase: EB229_14015, EB229_28520.
UDP-glucose <=> UDP-alpha-D-galactose (R00291, EC 5.1.3.2). Catalysed by UDP-glucose 4-epimerase: EB229_19970, EB229_30865, galE (EB229_33970).
D-Glucose 1-phosphate => ADP-glucose. ATP + D-Glucose 1-phosphate <=> Diphosphate + ADP-glucose (R00948, EC 2.7.7.27). Catalysed by glucose-1-phosphate adenylyltransferase: glgC (EB229_28345).
dTDP-6-deoxy-beta-L-talose <=> dTDP-L-rhamnose (R10279, EC 5.1.3.25). Catalysed by dTDP-L-rhamnose 4-epimerase: EB229_28470.
alpha-D-Glucose 6-phosphate <=> D-Fructose 6-phosphate (R13199, EC 5.3.1.9). Catalysed by glucose-6-phosphate isomerase: EB229_00610.
N-Acetyl-D-glucosamine => N-Acetyl-alpha-D-glucosamine 1-phosphate. N-Acetyl-D-glucosamine + ATP <=> N-Acetyl-alpha-D-glucosamine 1-phosphate + ADP (R08968, EC 2.7.1.162, 2.7.1.-). Catalysed by N-acetylmuramate 1-kinase: tsaE.
D-Fructose => D-Fructose 6-phosphate. ATP + D-Fructose <=> ADP + D-Fructose 6-phosphate (R00760, EC 2.7.1.4). Catalysed by fructokinase: EB229_28385.

Modules complete in this genome
ADP-LDmanHep biosynthesis, sedoheptulose-7P => ADP-LDmanHep (M00064)
UDP-Glc biosynthesis, Glc => UDP-Glc (M00549)
dTDP-L-Rha biosynthesis, Glc-1P => dTDP-L-Rha (M00793)
UDP-GlcNAc biosynthesis, prokaryotes, Fru-6P => UDP-GlcNAc (M00909)
UDP-MurNAc biosynthesis, Fru-6P => UDP-MurNAc (M00995)
GDP-L-Fuc biosynthesis, GDP-Man => GDP-L-Fuc (M01016)
UDP-Xyl/L-Ara biosynthesis, UDP-Glc => UDP-Xyl => UDP-L-Ala (M00997)
UDP-GlcA/GalA biosynthesis, UDP-Glc => UDP-GlcA => UDP-GalA (M00999)
GDP-Man biosynthesis, Fru-6P => GDP-Man (M01000)
